Prevotella_melaninogenica_ATCC_25845_SEED_model (Waschina/gapseqEval): Naphthalene degradation
Organism: Prevotella melaninogenica ATCC 25845
5 reactions and 1 gene.
The model file names no subsystems; reactions are grouped by the subsystem or pathway that their identifiers have in BiGG, VMH, KEGG or MetaCyc, so a group may be only a fragment of its pathway.

1. rxn04723, EC 1.2.1.-
   H2O + NAD + 3-Methylsalicylaldehyde ⇌ NADH + 2 H+ + 3-Methylsalicylate  (cytosol_0)
   Genes: fig|553174.6.peg.1156

2. rxn04737, EC 1.2.1.-
   H2O + NAD + 2-Naphthaldehyde ⇌ NADH + 2 H+ + 2-Naphthoic acid  (cytosol_0)
   Genes: fig|553174.6.peg.1156

3. rxn04727, EC 1.2.1.-
   H2O + NAD + 1-Naphthaldehyde ⇌ NADH + 2 H+ + 1-Naphthoic acid  (cytosol_0)
   Genes: fig|553174.6.peg.1156

4. salicylaldehyde:NAD+ oxidoreductase, EC 1.2.1.-, 1.2.1.65
   H2O + NAD + Salicylaldehyde ⇌ NADH + 2 H+ + SALC  (cytosol_0)
   Genes: fig|553174.6.peg.1156

5. rxn04744, EC 1.2.1.-
   H2O + NAD + 4-Hydroxymethylsalicylaldehyde ⇌ NADH + 2 H+ + 4-Hydroxymethylsalicylate  (cytosol_0)
   Genes: fig|553174.6.peg.1156